Transport, Inner Membrane in an organism or community that the file does not name (part 2 of 2)
Subsystem of SRR9205757.asm1 (Gibbons-Lab/2021_microbiome_course_data), a genome-scale metabolic model of an organism or community that the file does not name. It holds 223 reactions and 84 genes.
The model file names no subsystems; reactions are grouped by the subsystem or pathway that their identifiers have in BiGG, VMH, KEGG or MetaCyc, so a group may be only a fragment of its pathway.

reaction | equation | compartment | EC | gene rule | PMID
NO3abcpp: Nitrate transport via ABC system (periplasm) | ATP [cytosol] + H2O [cytosol] + Nitrate [periplasm] => ADP [cytosol] + H+ [cytosol] + Nitrate [cytosol] + Phosphate [cytosol] | several | 3.6.3.26 | k141_288_466 or k141_350_22 or k141_71_59 | -
NO3t2pp: Nitrate transport in via proton symport (periplasm) | H+ [periplasm] + Nitrate [periplasm] => H+ [cytosol] + Nitrate [cytosol] | several | - | k141_86_262 | -
PA120abcpp: Phosphatidate transport via ABC system (n-C12:0, periplasm) | ATP [cytosol] + H2O [cytosol] + 1,2-didodecanoyl-sn-glycerol 3-phosphate [cytosol] => ADP [cytosol] + H+ [cytosol] + 1,2-didodecanoyl-sn-glycerol 3-phosphate [periplasm] + Phosphate [cytosol] | several | - | k141_288_45 | -
PA140abcpp: Phosphatidate transport via ABC system (n-C14:0, periplasm) | ATP [cytosol] + H2O [cytosol] + 1,2-ditetradecanoyl-sn-glycerol 3-phosphate [cytosol] => ADP [cytosol] + H+ [cytosol] + 1,2-ditetradecanoyl-sn-glycerol 3-phosphate [periplasm] + Phosphate [cytosol] | several | - | k141_288_45 | -
PA141abcpp: Phosphatidate transport via ABC system (n-C14:1, periplasm) | ATP [cytosol] + H2O [cytosol] + 1,2-ditetradec-7-enoyl-sn-glycerol 3-phosphate [cytosol] => ADP [cytosol] + H+ [cytosol] + 1,2-ditetradec-7-enoyl-sn-glycerol 3-phosphate [periplasm] + Phosphate [cytosol] | several | - | k141_288_45 | -
PA160abcpp: Phosphatidate transport via ABC system (n-C16:0, periplasm) | ATP [cytosol] + H2O [cytosol] + 1,2-dihexadecanoyl-sn-glycerol 3-phosphate [cytosol] => ADP [cytosol] + H+ [cytosol] + 1,2-dihexadecanoyl-sn-glycerol 3-phosphate [periplasm] + Phosphate [cytosol] | several | - | k141_288_45 | -
PA161abcpp: Phosphatidate transport via ABC system (n-C16:1, periplasm) | ATP [cytosol] + H2O [cytosol] + 1,2-dihexadec-9-enoyl-sn-glycerol 3-phosphate [cytosol] => ADP [cytosol] + H+ [cytosol] + 1,2-dihexadec-9-enoyl-sn-glycerol 3-phosphate [periplasm] + Phosphate [cytosol] | several | - | k141_288_45 | -
PA180abcpp: Phosphatidate transport via ABC system (n-C18:0, periplasm) | ATP [cytosol] + H2O [cytosol] + 1,2-dioctadecanoyl-sn-glycerol 3-phosphate [cytosol] => ADP [cytosol] + H+ [cytosol] + 1,2-dioctadecanoyl-sn-glycerol 3-phosphate [periplasm] + Phosphate [cytosol] | several | - | k141_288_45 | -
PA181abcpp: Phosphatidate transport via ABC system (n-C18:1, periplasm) | ATP [cytosol] + H2O [cytosol] + 1,2-dioctadec-11-enoyl-sn-glycerol 3-phosphate [cytosol] => ADP [cytosol] + H+ [cytosol] + 1,2-dioctadec-11-enoyl-sn-glycerol 3-phosphate [periplasm] + Phosphate [cytosol] | several | - | k141_288_45 | -
PE120abcpp: Phosphatidylethanolamine transport via ABC system (n-C12:0, periplasm) | ATP [cytosol] + H2O [cytosol] + Phosphatidylethanolamine (didodecanoyl, n-C12:0) [cytosol] => ADP [cytosol] + H+ [cytosol] + Phosphatidylethanolamine (didodecanoyl, n-C12:0) [periplasm] + Phosphate [cytosol] | several | - | k141_288_45 | -
PE140abcpp: Phosphatidylethanolamine transport via ABC system (n-C14:0, periplasm) | ATP [cytosol] + H2O [cytosol] + Phosphatidylethanolamine (ditetradecanoyl, n-C14:0) [cytosol] => ADP [cytosol] + H+ [cytosol] + Phosphatidylethanolamine (ditetradecanoyl, n-C14:0) [periplasm] + Phosphate [cytosol] | several | - | k141_288_45 | -
PE141abcpp: Phosphatidylethanolamine transport via ABC system (n-C14:1, periplasm) | ATP [cytosol] + H2O [cytosol] + Phosphatidylethanolamine (ditetradec-7-enoyl, n-C14:1) [cytosol] => ADP [cytosol] + H+ [cytosol] + Phosphatidylethanolamine (ditetradec-7-enoyl, n-C14:1) [periplasm] + Phosphate [cytosol] | several | - | k141_288_45 | -
PE161abcpp: Phosphatidylethanolamine transport via ABC system (n-C16:1, periplasm) | ATP [cytosol] + H2O [cytosol] + Phosphatidylethanolamine (dihexadec-9enoyl, n-C16:1) [cytosol] => ADP [cytosol] + H+ [cytosol] + Phosphatidylethanolamine (dihexadec-9enoyl, n-C16:1) [periplasm] + Phosphate [cytosol] | several | - | k141_288_45 | -
PE180abcpp: Phosphatidylethanolamine transport via ABC system (n-C18:0, periplasm) | ATP [cytosol] + H2O [cytosol] + Phosphatidylethanolamine (dioctadecanoyl, n-C18:0) [cytosol] => ADP [cytosol] + H+ [cytosol] + Phosphatidylethanolamine (dioctadecanoyl, n-C18:0) [periplasm] + Phosphate [cytosol] | several | - | k141_288_45 | -
PE181abcpp: Phosphatidylethanolamine transport via ABC system (n-C18:1, periplasm) | ATP [cytosol] + H2O [cytosol] + Phosphatidylethanolamine (dioctadec-11-enoyl, n-C18:1) [cytosol] => ADP [cytosol] + H+ [cytosol] + Phosphatidylethanolamine (dioctadec-11-enoyl, n-C18:1) [periplasm] + Phosphate [cytosol] | several | - | k141_288_45 | -
PG120abcpp: Phosphatidylglycerol transport via ABC system (n-C12:0, periplasm) | ATP [cytosol] + H2O [cytosol] + Phosphatidylglycerol (didodecanoyl, n-C12:0) [cytosol] => ADP [cytosol] + H+ [cytosol] + Phosphatidylglycerol (didodecanoyl, n-C12:0) [periplasm] + Phosphate [cytosol] | several | - | k141_288_45 | -
PG140abcpp: Phosphatidylglycerol transport via ABC system (n-C14:0, periplasm) | ATP [cytosol] + H2O [cytosol] + Phosphatidylglycerol (ditetradecanoyl, n-C14:0) [cytosol] => ADP [cytosol] + H+ [cytosol] + Phosphatidylglycerol (ditetradecanoyl, n-C14:0) [periplasm] + Phosphate [cytosol] | several | - | k141_288_45 | -
PG141abcpp: Phosphatidylglycerol transport via ABC system (n-C14:1, periplasm) | ATP [cytosol] + H2O [cytosol] + Phosphatidylglycerol (ditetradec-7-enoyl, n-C14:1) [cytosol] => ADP [cytosol] + H+ [cytosol] + Phosphatidylglycerol (ditetradec-7-enoyl, n-C14:1) [periplasm] + Phosphate [cytosol] | several | - | k141_288_45 | -
PG160abcpp: Phosphatidylglycerol transport via ABC system (n-C16:0, periplasm) | ATP [cytosol] + H2O [cytosol] + Phosphatidylglycerol (dihexadecanoyl, n-C16:0) [cytosol] => ADP [cytosol] + H+ [cytosol] + Phosphatidylglycerol (dihexadecanoyl, n-C16:0) [periplasm] + Phosphate [cytosol] | several | - | k141_288_45 | -
PG161abcpp: Phosphatidylglycerol transport via ABC system (n-C16:1, periplasm) | ATP [cytosol] + H2O [cytosol] + Phosphatidylglycerol (dihexadec-9-enoyl, n-C16:1) [cytosol] => ADP [cytosol] + H+ [cytosol] + Phosphatidylglycerol (dihexadec-9-enoyl, n-C16:1) [periplasm] + Phosphate [cytosol] | several | - | k141_288_45 | -
PG180abcpp: Phosphatidylglycerol transport via ABC system (n-C18:0, periplasm) | ATP [cytosol] + H2O [cytosol] + Phosphatidylglycerol (dioctadecanoyl, n-C18:0) [cytosol] => ADP [cytosol] + H+ [cytosol] + Phosphatidylglycerol (dioctadecanoyl, n-C18:0) [periplasm] + Phosphate [cytosol] | several | - | k141_288_45 | -
PG181abcpp: Phosphatidylglycerol transport via ABC system (n-C18:1, periplasm) | ATP [cytosol] + H2O [cytosol] + Phosphatidylglycerol (dioctadec-11-enoyl, n-C18:1) [cytosol] => ADP [cytosol] + H+ [cytosol] + Phosphatidylglycerol (dioctadec-11-enoyl, n-C18:1) [periplasm] + Phosphate [cytosol] | several | - | k141_288_45 | -
PGP120abcpp: Phosphatidylglycerophosphate transport via ABC system (n-C12:0, periplasm) | ATP [cytosol] + H2O [cytosol] + Phosphatidylglycerophosphate (didodecanoyl, n-C12:0) [cytosol] => ADP [cytosol] + H+ [cytosol] + Phosphatidylglycerophosphate (didodecanoyl, n-C12:0) [periplasm] + Phosphate [cytosol] | several | - | k141_288_45 | -
PGP140abcpp: Phosphatidylglycerophosphate transport via ABC system (n-C14:0, periplasm) | ATP [cytosol] + H2O [cytosol] + Phosphatidylglycerophosphate (ditetradecanoyl, n-C14:0) [cytosol] => ADP [cytosol] + H+ [cytosol] + Phosphatidylglycerophosphate (ditetradecanoyl, n-C14:0) [periplasm] + Phosphate [cytosol] | several | - | k141_288_45 | -
PGP141abcpp: Phosphatidylglycerophosphate transport via ABC system (n-C14:1, periplasm) | ATP [cytosol] + H2O [cytosol] + Phosphatidylglycerophosphate (ditetradec-7-enoyl, n-C14:1) [cytosol] => ADP [cytosol] + H+ [cytosol] + Phosphatidylglycerophosphate (ditetradec-7-enoyl, n-C14:1) [periplasm] + Phosphate [cytosol] | several | - | k141_288_45 | -
PGP160abcpp: Phosphatidylglycerophosphate transport via ABC system (n-C16:0, periplasm) | ATP [cytosol] + H2O [cytosol] + Phosphatidylglycerophosphate (dihexadecanoyl, n-C16:0) [cytosol] => ADP [cytosol] + H+ [cytosol] + Phosphatidylglycerophosphate (dihexadecanoyl, n-C16:0) [periplasm] + Phosphate [cytosol] | several | - | k141_288_45 | -
PGP161abcpp: Phosphatidylglycerophosphate transport via ABC system (n-C16:1, periplasm) | ATP [cytosol] + H2O [cytosol] + Phosphatidylglycerophosphate (dihexadec-9-enoyl, n-C16:1) [cytosol] => ADP [cytosol] + H+ [cytosol] + Phosphatidylglycerophosphate (dihexadec-9-enoyl, n-C16:1) [periplasm] + Phosphate [cytosol] | several | - | k141_288_45 | -
PGP180abcpp: Phosphatidylglycerophosphate transport via ABC system (n-C18:0, periplasm) | ATP [cytosol] + H2O [cytosol] + Phosphatidylglycerophosphate (dioctadecanoyl, n-C18:0) [cytosol] => ADP [cytosol] + H+ [cytosol] + Phosphatidylglycerophosphate (dioctadecanoyl, n-C18:0) [periplasm] + Phosphate [cytosol] | several | - | k141_288_45 | -
PGP181abcpp: Phosphatidylglycerophosphate transport via ABC system (n-C18:1, periplasm) | ATP [cytosol] + H2O [cytosol] + Phosphatidylglycerophosphate (dioctadec-11-enoyl, n-C18:1) [cytosol] => ADP [cytosol] + H+ [cytosol] + Phosphatidylglycerophosphate (dioctadec-11-enoyl, n-C18:1) [periplasm] + Phosphate [cytosol] | several | - | k141_288_45 | -
PIt7ipp: Phosphate transport in via three Na+ symporter (periplasm) | 3 Sodium [periplasm] + Phosphate [periplasm] => 3 Sodium [cytosol] + Phosphate [cytosol] | several | - | k141_300_87 | -
PPA_1pp: Inorganic diphosphatase (one proton translocation) (periplasm) | H2O [cytosol] + Diphosphate [cytosol] => H+ [periplasm] + 2 Phosphate [cytosol] | several | 3.6.1.1 | k141_288_75 | -
PROGLYabcpp: L-Prolinylglycine (Pro-Gly) transport via ABC system (periplasm) | ATP [cytosol] + H2O [cytosol] + L-Prolinylglycine [periplasm] => ADP [cytosol] + H+ [cytosol] + Phosphate [cytosol] + L-Prolinylglycine [cytosol] | several | - | k141_350_22 | -
PROabcpp: L-proline transport via ABC system (periplasm) | ATP [cytosol] + H2O [cytosol] + L-Proline [periplasm] => ADP [cytosol] + H+ [cytosol] + Phosphate [cytosol] + L-Proline [cytosol] | several | - | k141_114_136 or k141_253_85 or k141_300_61 or (k141_253_85 and k141_253_86) | -
PTRCabcpp: Putrescine transport via ABC system (periplasm) | ATP [cytosol] + H2O [cytosol] + Putrescine [periplasm] => ADP [cytosol] + H+ [cytosol] + Phosphate [cytosol] + Putrescine [cytosol] | several | 3.6.3.31 | k141_287_11 or k141_287_13 or (k141_287_11 and k141_287_12) or (k141_287_11 and k141_287_13) or (k141_287_13 and k141_71_59) or (k141_287_11 and k141_287_12 and k141_287_13) or (k141_287_12 and k141_287_13 and k141_288_69) or (k141_287_12 and k141_287_13 and k141_71_59) | -
P_XYLtpp: P methyltoluene passive diffusion | P-methyltoluene [periplasm] => P-methyltoluene [cytosol] | several | - | - | -
RHA70tpp: R 3 Hydroxy acid transport diffusion C70   periplasm | 3 hydroxyheptanoic acid [periplasm] <=> 3 hydroxyheptanoic acid [cytosol] | several | - | - | -
RHAP100tpp: R 3 Hydroxyphenyl acid transport diffusion C100   periplasm | 3 Hydroxy 10 phenyldecanoic acid [periplasm] <=> 3 Hydroxy 10 phenyldecanoic acid [cytosol] | several | - | - | -
RHAP50tpp: R 3 Hydroxyphenyl acid transport diffusion C50   periplasm | 3 Hydroxy 5 phenylpentanoic acic [periplasm] <=> 3 Hydroxy 5 phenylpentanoic acic [cytosol] | several | - | - | -
RHAP60tpp: R 3 Hydroxyphenyl acid transport diffusion C60   periplasm | 3 Hydroxy 6 phenylhexanoic acid [periplasm] <=> 3 Hydroxy 6 phenylhexanoic acid [cytosol] | several | - | - | -
RHAP70tpp: R 3 Hydroxyphenyl acid transport diffusion C70   periplasm | 3 Hydroxy 7 phenylheptanoic acid [periplasm] <=> 3 Hydroxy 7 phenylheptanoic acid [cytosol] | several | - | - | -
RHAP80tpp: R 3 Hydroxyphenyl acid transport diffusion C80   periplasm | 3 Hydroxy 8 phenyloctanoic acid [periplasm] <=> 3 Hydroxy 8 phenyloctanoic acid [cytosol] | several | - | - | -
RHAP90tpp: R 3 Hydroxyphenyl acid transport diffusion C90   periplasm | 3 Hydroxy 9 phenylnonanoic acid [periplasm] <=> 3 Hydroxy 9 phenylnonanoic acid [cytosol] | several | - | - | -
RIBabcpp: D-ribose transport via ABC system (periplasm) | ATP [cytosol] + H2O [cytosol] + D-Ribose [periplasm] => ADP [cytosol] + H+ [cytosol] + Phosphate [cytosol] + D-Ribose [cytosol] | several | 3.6.3.17 | k141_142_93 or k141_287_158 | -
RMNtpp: L-rhamnose transport via proton symport (periplasm) | H+ [periplasm] + L-Rhamnose [periplasm] => H+ [cytosol] + L-Rhamnose [cytosol] | several | - | k141_288_417 | -
SALCHS4abcpp: Salmochelin S4 transport via ABC system periplasm | ATP [cytosol] + H2O [cytosol] + Salmochelin-S4 [cytosol] => ADP [cytosol] + H+ [cytosol] + Phosphate [cytosol] + Salmochelin-S4 [periplasm] | several | - | k141_288_45 | -
SO3abcpp: Sulfite transport via ABC system (periplasm) | ATP [cytosol] + H2O [cytosol] + Sulfite [periplasm] => ADP [cytosol] + H+ [cytosol] + Phosphate [cytosol] + Sulfite [cytosol] | several | - | k141_71_59 or k141_86_8 | -
SO4t4pp_1: Sulfate transport via sodium symport | Sodium [periplasm] + Sulfate [periplasm] => Sodium [cytosol] + Sulfate [cytosol] | several | - | k141_287_93 | -
SUCptspp: Sucrose transport via PEP:Pyr  (periplasm) | Phosphoenolpyruvate [cytosol] + Sucrose [periplasm] => Pyruvate [cytosol] + Sucrose 6-phosphate [cytosol] | several | - | k141_287_255 | -
TARTt2_3pp: D-tartrate transport via proton symport (3 H) (periplasm) | 3 H+ [periplasm] + D-tartrate [periplasm] => 3 H+ [cytosol] + D-tartrate [cytosol] | several | - | k141_33_411 | -
THMDt2pp: Thymidine transport in via proton symport (periplasm) | H+ [periplasm] + Thymidine [periplasm] => H+ [cytosol] + Thymidine [cytosol] | several | - | k141_311_7 | -
THRabcpp: L-threonine transport via ABC system (periplasm) | ATP [cytosol] + H2O [cytosol] + L-Threonine [periplasm] => ADP [cytosol] + H+ [cytosol] + Phosphate [cytosol] + L-Threonine [cytosol] | several | - | k141_86_6 or (k141_287_158 and k141_86_6) | -
TNTtpp: Trinitrotoluene transport via diffusion  periplasm to cytosol  irreversible | 2 4 6 Trinitrotoluene [periplasm] => 2 4 6 Trinitrotoluene [cytosol] | several | - | - | -
TOLtpp: Toluene transport via diffusion | Toluene [periplasm] => Toluene [cytosol] | several | - | - | -
TREptspp: Trehalose transport via PEP:Pyr PTS (periplasm) | Phosphoenolpyruvate [cytosol] + Trehalose [periplasm] => Pyruvate [cytosol] + Alpha,alpha'-Trehalose 6-phosphate [cytosol] | several | 2.7.1.69 | k141_287_255 | -
TTRCYCt2pp: Tetracycline transport | H+ [periplasm] + Tetracycline [periplasm] => H+ [cytosol] + Tetracycline [cytosol] | several | - | - | -
URAt2pp: Uracil transport in via proton symport (periplasm) | H+ [periplasm] + Uracil [periplasm] => H+ [cytosol] + Uracil [cytosol] | several | - | k141_119_70 or k141_287_285 | -
UREAtpp: Urea transport via facilitate diffusion (periplasm) | Urea [periplasm] <=> Urea [cytosol] | several | - | k141_24_58 | -
URIt2pp: Uridine transport in via proton symport (periplasm) | H+ [periplasm] + Uridine [periplasm] => H+ [cytosol] + Uridine [cytosol] | several | - | k141_311_7 | -
VALabcpp: L-valine transport via ABC system (periplasm) | ATP [cytosol] + H2O [cytosol] + L-Valine [periplasm] => ADP [cytosol] + H+ [cytosol] + Phosphate [cytosol] + L-Valine [cytosol] | several | - | k141_300_61 or k141_349_82 or k141_86_6 or (k141_114_136 and k141_86_6) or (k141_287_158 and k141_86_6) | -
XANt2pp: Xanthine transport in via proton symport (periplasm) | H+ [periplasm] + Xanthine [periplasm] => H+ [cytosol] + Xanthine [cytosol] | several | - | k141_119_70 or k141_287_285 | -
XTSNt2rpp: Xanthosine transport via proton symport (periplasm) | H+ [periplasm] + Xanthosine [periplasm] => H+ [cytosol] + Xanthosine [cytosol] | several | - | k141_311_7 | -
XYLt2pp: D-xylose transport in via proton symport (periplasm) | H+ [periplasm] + D-Xylose [periplasm] => H+ [cytosol] + D-Xylose [cytosol] | several | - | k141_266_111 or k141_33_165 or k141_350_145 | -
4HBZt3pp: 4-hydroxybenzoate transport out via antiporter | 4-Hydroxybenzoate [cytosol] + H+ [periplasm] => 4-Hydroxybenzoate [periplasm] + H+ [cytosol] | several | - | k141_33_371 | -
UHBZ1t_pp: UHBZ1t LPAREN pp RPAREN | 4-Hydroxybenzoate [periplasm] + H+ [periplasm] => 4-Hydroxybenzoate [cytosol] + H+ [cytosol] | several | - | - | -
AI2abcpp: Autoinducer-2 ABC transporter | ATP [cytosol] + H2O [cytosol] + (2R,4S)-2-methyl-2,3,3,4-tetrahydroxytetrahydrofuran [periplasm] => ADP [cytosol] + H+ [cytosol] + (2R,4S)-2-methyl-2,3,3,4-tetrahydroxytetrahydrofuran [cytosol] + Phosphate [cytosol] | several | - | k141_287_158 | -
AI2tpp: Quorum signal AI-2 exporter | (2R,4S)-2-methyl-2,3,3,4-tetrahydroxytetrahydrofuran [cytosol] => (2R,4S)-2-methyl-2,3,3,4-tetrahydroxytetrahydrofuran [periplasm] | several | - | - | -
ARBt2rpp: L-arabinose transport via proton symport (periplasm) | L-Arabinose [periplasm] + H+ [periplasm] => L-Arabinose [cytosol] + H+ [cytosol] | several | - | k141_114_99 or k141_266_111 | -
ARBt3ipp: L-arabinose transport via proton antiport (periplasm) | L-Arabinose [cytosol] + H+ [periplasm] => L-Arabinose [periplasm] + H+ [cytosol] | several | - | k141_300_131 | -
ASO4rt2rpp: Arsenate reversible transport via symport (periplasm) | Arsenate [periplasm] + H+ [periplasm] => Arsenate [cytosol] + H+ [cytosol] | several | - | k141_191_46 | -
ASO4t4pp: Arsenate transporter via sodium antiport (periplasm) | Arsenate [cytosol] + Sodium [periplasm] => Arsenate [periplasm] + Sodium [cytosol] | several | - | - | -
CADVtpp: Lysine/Cadaverine antiporter (periplasm) | 1,5-Diaminopentane [cytosol] + H+ [periplasm] + L-Lysine [periplasm] => 1,5-Diaminopentane [periplasm] + H+ [cytosol] + L-Lysine [cytosol] | several | - | - | -
LYSt3pp: L-lysine transport out via proton antiport (cytoplasm to periplasm) | H+ [periplasm] + L-Lysine [cytosol] => H+ [cytosol] + L-Lysine [periplasm] | several | - | k141_287_330 | -
CD2t4pp: Cadmium (Cd+2) transport out via proton antiport (periplasm) | Cadmium [cytosol] + H+ [periplasm] + Potassium [periplasm] => Cadmium [periplasm] + H+ [cytosol] + Potassium [cytosol] | several | - | k141_86_157 or (k141_142_95 and k141_287_279) | -
NH4t4pp: Ammonium transport out via K+ antiport (periplasm) | Potassium [cytosol] + Ammonium [periplasm] => Potassium [periplasm] + Ammonium [cytosol] | several | - | k141_287_100 | -
COBALTt4pp: Cobalt transport out via proton antiporter (periplasm) | Co2+ [cytosol] + H+ [periplasm] + Potassium [periplasm] => Co2+ [periplasm] + H+ [cytosol] + Potassium [cytosol] | several | - | k141_86_157 or (k141_142_95 and k141_287_279) | -
FE2t4pp: Iron(II) transport out via antiport (periplasm) | Fe2+ [cytosol] + H+ [periplasm] + Potassium [periplasm] => Fe2+ [periplasm] + H+ [cytosol] + Potassium [cytosol] | several | - | k141_86_157 or (k141_142_95 and k141_287_279) | -
FE2Gabcpp: Iron (II) transport via ABC system (GTP) (periplasm) | Fe2+ [periplasm] + GTP [cytosol] + H2O [cytosol] => Fe2+ [cytosol] + GDP [cytosol] + H+ [cytosol] + Phosphate [cytosol] | several | - | k141_349_148 | -
HKtpp: H+/K+ gastric/non-gastric P-ATPase and ABC ATPase (periplasm) | ATP [cytosol] + H2O [cytosol] + Potassium [periplasm] => ADP [cytosol] + H+ [periplasm] + Potassium [cytosol] + Phosphate [cytosol] | several | 3.6.3.10, 3.6.3.12 | k141_212_15 and k141_212_16 and k141_212_17 | -
NI2t4pp: Nickel transport out via antiport (periplasm) | H+ [periplasm] + Potassium [periplasm] + Nickel [cytosol] => H+ [cytosol] + Potassium [cytosol] + Nickel [periplasm] | several | - | k141_86_157 or (k141_142_95 and k141_287_279) | -
ZN2t4pp: Zinc transport out via antiport (periplasm) | H+ [periplasm] + Potassium [periplasm] + Zinc [cytosol] => H+ [cytosol] + Potassium [cytosol] + Zinc [periplasm] | several | - | k141_86_157 or (k141_142_95 and k141_287_279) | -
CRNDabcpp: D-carnitine transport via ABC system (periplasm) | ATP [cytosol] + D-Carnitine [periplasm] + H2O [cytosol] => ADP [cytosol] + D-Carnitine [cytosol] + H+ [cytosol] + Phosphate [cytosol] | several | - | k141_253_85 and k141_253_86 | -
CRNt8pp: L-carnitine/D-carnitine antiporter (periplasm) | D-Carnitine [cytosol] + L-Carnitine [periplasm] => D-Carnitine [periplasm] + L-Carnitine [cytosol] | several | - | - | -
CRO4abcpp: Chromate transport via ABC system (periplasm) | ATP [cytosol] + Chromate [periplasm] + H2O [cytosol] => ADP [cytosol] + Chromate [cytosol] + H+ [cytosol] + Phosphate [cytosol] | several | - | k141_71_59 or k141_86_8 | -
CRO4t3pp: Chromate transport out via proton antiport (cytoplasm to periplasm) | Chromate [cytosol] + H+ [periplasm] => Chromate [periplasm] + H+ [cytosol] | several | - | k141_33_361 and k141_349_10 | -
CYSabc2pp: L-cysteine export via ABC system (cytoplasm to periplasm) | ATP [cytosol] + L-Cysteine [cytosol] + H2O [cytosol] => ADP [cytosol] + L-Cysteine [periplasm] + H+ [cytosol] + Phosphate [cytosol] | several | 3.6.3.21 | k141_195_19 or k141_287_61 | -
CYSabcpp: L-cysteine uptake via ABC system (periplasm) | ATP [cytosol] + L-Cysteine [periplasm] + H2O [cytosol] => ADP [cytosol] + L-Cysteine [cytosol] + H+ [cytosol] + Phosphate [cytosol] | several | 3.6.3.21 | k141_288_69 | -
DARBt2rpp: D-arabinose transport via proton symport (periplasm) | D Arabinose [periplasm] + H+ [periplasm] => D Arabinose [cytosol] + H+ [cytosol] | several | - | k141_114_99 or k141_266_111 | -
DARBt3ipp: D-arabinose transport via proton antiport (periplasm) | D Arabinose [cytosol] + H+ [periplasm] => D Arabinose [periplasm] + H+ [cytosol] | several | - | k141_300_131 | -
GLYBabcpp: Glycine betaine transport via ABC system (periplasm) | ATP [cytosol] + Glycine betaine [periplasm] + H2O [cytosol] => ADP [cytosol] + Glycine betaine [cytosol] + H+ [cytosol] + Phosphate [cytosol] | several | - | k141_253_85 or (k141_253_85 and k141_253_86) or (k141_253_85 and k141_253_86 and k141_253_87) | -
GLYBt3pp: Glycine betaine transport via proton antiport (periplasm) | Glycine betaine [cytosol] + H+ [periplasm] => Glycine betaine [periplasm] + H+ [cytosol] | several | - | - | -
GLYt4pp: Glycine transport in via sodium symport (periplasm) | Glycine [periplasm] + Sodium [periplasm] => Glycine [cytosol] + Sodium [cytosol] | several | - | k141_119_67 | -
GLYtpp: Glycine transport via facillitated diffusion | Glycine [cytosol] <=> Glycine [periplasm] | several | - | k141_24_58 | -
GSNt2pp: Guanosine transport in via proton symport (periplasm) | Guanosine [periplasm] + H+ [periplasm] => Guanosine [cytosol] + H+ [cytosol] | several | - | k141_311_7 | -
GSNt3pp: Guanosine transport out via proton antiport (periplasm) | Guanosine [cytosol] + H+ [periplasm] => Guanosine [periplasm] + H+ [cytosol] | several | - | k141_235_89 | -
INSt2pp: Inosine transport in via proton symport (periplasm) | H+ [periplasm] + Inosine [periplasm] => H+ [cytosol] + Inosine [cytosol] | several | - | k141_311_7 | -
INSt3pp: Inosine transport out via proton antiport (perisplasm) | H+ [periplasm] + Inosine [cytosol] => H+ [cytosol] + Inosine [periplasm] | several | - | k141_235_89 | -
MELIBt2pp: Melibiose transport in via symport (periplasm) | H+ [periplasm] + Melibiose [periplasm] => H+ [cytosol] + Melibiose [cytosol] | several | - | k141_33_165 | -
MELIBt3ipp: Melibiose transport in via antiport (periplasm) | H+ [periplasm] + Melibiose [cytosol] => H+ [cytosol] + Melibiose [periplasm] | several | - | k141_300_131 | -
MN2tipp: Manganese transport in via permease (no H+) | Manganese [cytosol] => Manganese [periplasm] | several | - | k141_191_113 | -
MNt2pp: Manganese (Mn+2) transport in via proton symport (periplasm) | H+ [periplasm] + Manganese [periplasm] => H+ [cytosol] + Manganese [cytosol] | several | - | k141_287_239 or k141_300_275 | -
PHEME2abcpp: Protoheme transport via ABC system  periplasm to cytosol | ATP [cytosol] + H2O [cytosol] + Protoheme [periplasm] => ADP [cytosol] + H+ [cytosol] + Protoheme [cytosol] + Phosphate [cytosol] | several | - | k141_266_311 and k141_344_319 | -
PHEMEabcpp: Protoheme transport via ABC system (periplasm) | ATP [cytosol] + H2O [cytosol] + Protoheme [cytosol] => ADP [cytosol] + H+ [cytosol] + Protoheme [periplasm] + Phosphate [cytosol] | several | 3.6.3.41 | k141_349_82 | -
SPMDabcpp: Spermidine transport via ABC system (periplasm) | ATP [cytosol] + H2O [cytosol] + Spermidine [periplasm] => ADP [cytosol] + H+ [cytosol] + Phosphate [cytosol] + Spermidine [cytosol] | several | 3.6.3.31 | k141_287_11 or (k141_287_11 and k141_287_12) or (k141_287_11 and k141_287_12 and k141_287_13) | -
SPMDt3pp: Spermidine transport out via proton antiport (periplasm) | H+ [periplasm] + Spermidine [cytosol] => H+ [cytosol] + Spermidine [periplasm] | several | - | - | -